AGORA2 Pseudomonas aeruginosa 9BR: Nucleotide interconversion
Organism: Pseudomonas aeruginosa 9BR
78 reactions and 63 genes.
Reactions are grouped by the subsystem they have in other AGORA2 strains.

- AMP + ATP <=> 2 ADP in the cytoplasm. Adenylate Kinase (EC 2.7.4.3), encoded by 1051005.3.4194_17.peg. Rhea 12976; KEGG R00127; MetaNetX MNXR95450.
- AMP + GTP <=> ADP + GDP in the cytoplasm. Adentylate Kinase (GTP) (EC 2.7.4.10, 2.7.4.4), encoded by 1051005.3.4194_17.peg. MetaNetX MNXR95452.
- ATP => 3,5-cyclic AMP(1-) + Diphosphate in the cytoplasm. Adenylate Cyclase (EC 4.6.1.1), encoded by GW5_RS0118775 or WP_004352319.1 or GW5_RS0121360 or GW5_RS0130165 or WP_019726168.1 or GW5_RS0130490 or WP_019726168.1 or GW5_RS0130490 or GW5_RS0130165 or GW5_RS0118775 or GW5_RS0121360 or WP_004352319.1. Rhea 15392; KEGG R00089; MetaNetX MNXR95444.
- 3,5-cyclic AMP(1-) + H2O => AMP + H+ in the cytoplasm. 3, 5-Cyclic-Nucleotide Phosphodiesterase (EC 3.1.4.17, 3.1.4.53), encoded by GW5_RS0128885. Rhea 25280; KEGG R00191; MetaNetX MNXR95886.
- ADPribose + H2O => AMP + 2 H+ + alpha-D-Ribose 5-phosphate in the cytoplasm. ADPribose Diphosphatase (EC 3.6.1.13), encoded by GW5_RS0116185 or WP_019726605.1 or GW5_RS0128895. MetaNetX MNXR95480.
- AMP + H2O + H+ => IMP + Ammonium in the cytoplasm. Adenosine Monophosphate Deaminase (EC 3.5.4.17, 3.5.4.6), encoded by WP_009459621.1. Rhea 14780; KEGG R00181; MetaNetX MNXR95824.
- L-aspartate + GTP + IMP => N6-(1,2-Dicarboxyethyl)-AMP + GDP + 2 H+ + phosphate in the cytoplasm. Adenylosuccinate Synthase (EC 6.3.4.4), encoded by 1051005.3.5701.peg. Rhea 15756; KEGG R01135; MetaNetX MNXR95495.
- H2O + IMP + NAD+ => H+ + NADH + Xanthosine 5-phosphate in the cytoplasm. IMP Dehydrogenase (EC 1.1.1.205), encoded by 1051005.3.4284_19.peg. Rhea 11711; KEGG R01130; MetaNetX MNXR100830.
- ATP + L-glutamine + H2O + Xanthosine 5-phosphate => AMP + L-glutamate + GMP + 2 H+ + Diphosphate in the cytoplasm. GMP Synthase (EC 6.3.5.2), encoded by 1051005.3.4285_17.peg. Rhea 11683; KEGG R01231; MetaNetX MNXR100384.
- ATP + GMP <=> ADP + GDP in the cytoplasm. Guanylate Kinase (GMP:ATP) (EC 2.7.4.8), encoded by WP_003098317.1 or GW5_RS0119620 or GW5_RS0130810 or WP_003098317.1 or GW5_RS0119620 or GW5_RS0130810. Rhea 20783; KEGG R00332; MetaNetX MNXR100144.
- dATP + GMP <=> dADP + GDP in the cytoplasm. guanylate kinase (GMPdATP) (EC 2.7.4.8), encoded by WP_003098317.1 or GW5_RS0119620 or GW5_RS0130810. MetaNetX MNXR69139.
- AMP + dATP <=> ADP + dADP in the cytoplasm. adenylate kinase (dATP), encoded by 1051005.3.4194_17.peg.
- ATP + dADP <=> ADP + dATP in the cytoplasm. Nucleoside-Diphosphate Kinase (ATP:dADP) (EC 2.7.4.6), encoded by GW5_RS0121730 or WP_019726614.1. Rhea 27677; KEGG R01137; MetaNetX MNXR101940.
- ATP + dAMP(2-) <=> ADP + dADP in the cytoplasm. ATP:AMP Phosphotransferase Ec:2.7.4.11, encoded by WP_003092485.1 or GW5_RS0121105. MetaNetX MNXR68634.
- GMP + H2O => Guanosine + phosphate in the cytoplasm. 5-Nucleotidase (GMP) (EC 3.1.3.5), encoded by WP_003118497.1. Rhea 27717; KEGG R01227; MetaNetX MNXR100381.
- Guanosine + H2O => Guanine + D-ribose in the cytoplasm. Guanosine ribohydrolase (EC 3.2.2.1), encoded by GW5_RS0100765. MetaNetX MNXR69180.
- Guanosine + H2O + H+ <=> Ammonium + xanthosine in the cytoplasm. Guanosine Aminohydrolase (EC 3.5.4.15), encoded by WP_003095888.1 or GW5_RS0129375. KEGG R02145; MetaNetX MNXR105466.
- phosphate + xanthosine <=> alpha-D-Ribose 1-phosphate + Xanthine in the cytoplasm. Purine-Nucleoside Phosphorylase (Xanthosine) (EC 2.4.2.-, 2.4.2.1), encoded by GW5_RS0101610. Rhea 27641; KEGG R02297; MetaNetX MNXR103349.
- Adenosine + phosphate <=> Adenine + alpha-D-Ribose 1-phosphate in the cytoplasm. Purine-Nucleoside Phosphorylase (Adenosine) (EC 2.4.2.1), encoded by GW5_RS0101610. Rhea 27645; KEGG R01561; MetaNetX MNXR103343.
- H2O + xanthosine => D-ribose + Xanthine in the cytoplasm. Xanthosine hydrolase (EC 3.2.2.8), encoded by GW5_RS0100765. MetaNetX MNXR70077.
- H2O + Xanthosine 5-phosphate => phosphate + xanthosine in the cytoplasm. 5-Nucleotidase (XMP) (EC 3.1.3.5), encoded by WP_003118497.1. Rhea 28533; KEGG R02719; MetaNetX MNXR102029.
- AMP + H2O => Adenine + alpha-D-Ribose 5-phosphate in the cytoplasm. AMP nucleosidase (EC 3.2.2.4), encoded by WP_003093138.1 or GW5_RS0122810. MetaNetX MNXR68363.
- P(1),P(4)-bis(5-adenosyl) tetraphosphate(4-) + H2O => 2 ADP + 2 H+ in the cytoplasm. Ap4A hydrolase (EC 3.6.1.41), encoded by GW5_RS0103270. MetaNetX MNXR734.
- H2O + adenosine 3,5-bismonophosphate(4-) => AMP + phosphate in the cytoplasm. 3, 5-Bisphosphate Nucleotidase (EC 3.1.3.7, 3.1.3.97), encoded by GW5_RS0129990. Rhea 10043; KEGG R00188; MetaNetX MNXR96321.
- 3,5-Cyclic nucleotide + H2O <=> Nucleoside 5-phosphate in the cytoplasm. 3,5-Cyclic-nucleotide 5-nucleotidohydrolase, encoded by GW5_RS0128885.
- ATP + CMP <=> ADP + CDP in the cytoplasm. Cytidylate Kinase (CMP) (EC 2.7.4.14, 2.7.4.25), encoded by GW5_RS0118495 or WP_003091443.1. Rhea 11603; KEGG R00512; MetaNetX MNXR97047.
- AMP + CTP <=> ADP + CDP in the cytoplasm. adenylate kinase (CTP), encoded by 1051005.3.4194_17.peg.
- ATP + CDP <=> ADP + CTP in the cytoplasm. Nucleoside-Diphosphate Kinase (ATP:CDP) (EC 2.7.4.6), encoded by GW5_RS0121730 or WP_019726614.1. Rhea 25240; KEGG R00570; MetaNetX MNXR101936.
- CTP + H2O + H+ => Ammonium + UTP in the cytoplasm. dCTP deaminase (EC 3.5.4.13), encoded by GW5_RS0120170 or WP_003092017.1. MetaNetX MNXR82167.
- ATP + Ammonium + UTP => ADP + CTP + 2 H+ + phosphate in the cytoplasm. CTP Synthase (NH3) (EC 6.3.4.2), encoded by GW5_RS0120860 or WP_003092065.1 or GW5_RS0120290. Rhea 16600; KEGG R00571; MetaNetX MNXR96944.
- CTP + Reduced thioredoxin => dCTP + H2O + Oxidized thioredoxin in the cytoplasm. ribonucleoside-triphosphate reductase (CTP) (EC 1.17.4.2), encoded by GW5_RS0110525. KEGG R02022; MetaNetX MNXR104076.
- AMP + dCTP <=> ADP + dCDP in the cytoplasm. adenylate kinase (dCTP), encoded by 1051005.3.4194_17.peg.
- ATP + dCMP <=> ADP + dCDP in the cytoplasm. Cytidylate Kinase (dCMP) (EC 2.7.4.13, 2.7.4.14, 2.7.4.25), encoded by WP_003091443.1 or GW5_RS0118495. Rhea 25097; KEGG R01665; MetaNetX MNXR97053.
- ATP + dCDP <=> ADP + dCTP in the cytoplasm. Nucleoside-Diphosphate Kinase (ATP:dCDP) (EC 2.7.4.6), encoded by GW5_RS0121730 or WP_019726614.1. Rhea 27681; KEGG R02326; MetaNetX MNXR101939.
- dCTP + H2O + H+ => dUTP + Ammonium in the cytoplasm. dCTP deaminase (EC 3.5.4.13), encoded by WP_003092017.1 or GW5_RS0120170. Rhea 22683; KEGG R02325; MetaNetX MNXR97201.
- AMP + dUTP <=> ADP + dUDP in the cytoplasm. adenylate kinase (dUTP), encoded by 1051005.3.4194_17.peg.
- ATP + dUDP <=> ADP + dUTP in the cytoplasm. Nucleoside-Diphosphate Kinase (ATP:dUDP) (EC 2.7.4.6), encoded by GW5_RS0121730 or WP_019726614.1. Rhea 28585; KEGG R02331; MetaNetX MNXR101938.
- ATP + dUMP <=> ADP + dUDP in the cytoplasm. ATP:dUMP Phosphotransferase (EC 3.2.1.18), encoded by GW5_RS0130810 or GW5_RS0119620 or WP_003098317.1. MetaNetX MNXR70065.
- ATP + UDP <=> ADP + UTP in the cytoplasm. Nucleoside-Diphosphate Kinase (ATP:UDP) (EC 2.7.4.6), encoded by 1051005.3.4324_16.peg. Rhea 25101; KEGG R00156; MetaNetX MNXR101935.
- Reduced thioredoxin + UTP => dUTP + H2O + Oxidized thioredoxin in the cytoplasm. ribonucleoside-triphosphate reductase (UTP) (EC 1.17.4.2), encoded by GW5_RS0110525. KEGG R02023; MetaNetX MNXR104079.
- AMP + UTP <=> ADP + UDP in the cytoplasm. Uridine triphosphate:AMP phosphotransferase (EC 2.7.4.10), encoded by 1051005.3.4194_17.peg. MetaNetX MNXR73615.
- CDP + Reduced thioredoxin => dCDP + H2O + Oxidized thioredoxin in the cytoplasm. Ribonucleoside-Diphosphate Reductase (CDP) (EC 1.17.4.1), encoded by GW5_RS0106505 or GW5_RS0106510. KEGG R02024; MetaNetX MNXR104064.
- ATP + dGMP <=> ADP + dGDP in the cytoplasm. Deoxyguanylate Kinase (dGMP:ATP) (EC 2.7.4.12, 2.7.4.13, 2.7.4.8), encoded by GW5_RS0130810 or GW5_RS0119620 or WP_003098317.1 or GW5_RS0130810 or GW5_RS0119620 or WP_003098317.1. Rhea 12700; KEGG R02090; MetaNetX MNXR97320.
- AMP + dGTP <=> ADP + dGDP in the cytoplasm. adenylate kinase (dGTP), encoded by 1051005.3.4194_17.peg.
- ATP + dGDP <=> ADP + dGTP in the cytoplasm. Nucleoside-Diphosphate Kinase (ATP:dGDP) (EC 2.7.4.6), encoded by GW5_RS0121730 or WP_019726614.1. Rhea 27693; KEGG R01857; MetaNetX MNXR96118.
- dGTP + H2O => Deoxyguanosine + triphosphate(5-) in the cytoplasm. Nucleoside triphosphate tripolyhydrolase (EC 3.1.5.1), encoded by WP_003091265.1. MetaNetX MNXR69563.
- AMP + triphosphate(5-) <=> ADP + Diphosphate in the cytoplasm. adenylate kinase (Inorganic triphosphate) (EC 2.7.4.3), encoded by WP_003092485.1 or GW5_RS0121105. MetaNetX MNXR480.
- ATP + Deoxyuridine => ADP + dUMP + H+ in the cytoplasm. Deoxyuridine Kinase (ATP:Deoxyuridine) (EC 2.7.1.145, 2.7.1.21), encoded by WP_019726016.1. Rhea 28209; KEGG R02099; MetaNetX MNXR97817.
- dUMP + 5,10-Methylenetetrahydrofolate => 7,8-Dihydrofolate + dTMP in the cytoplasm. Thymidylate Synthase (EC 2.1.1.45), encoded by 1051005.3.358_20.peg. KEGG R02101; MetaNetX MNXR104889.
- ATP + dTMP => ADP + dTDP in the cytoplasm. DTMP Kinase (EC 2.7.4.12, 2.7.4.13, 2.7.4.9), encoded by GW5_RS0117450 or WP_003091125.1. Rhea 13520; KEGG R02094; MetaNetX MNXR97804.
- AMP + dTTP <=> ADP + dTDP in the cytoplasm. adenylate kinase (dTTP), encoded by 1051005.3.4194_17.peg.
- ATP + dTDP <=> ADP + dTTP in the cytoplasm. Nucleoside-Diphosphate Kinase (ATP:dTDP) (EC 2.7.4.6), encoded by GW5_RS0121730 or WP_019726614.1. Rhea 27685; KEGG R02093; MetaNetX MNXR101937.
- Deoxyuridine + phosphate <=> 2-Deoxy-D-ribose 1-phosphate + uracil in the cytoplasm. Deoxyuridine Phosphorylase (EC 2.4.2.1, 2.4.2.2, 2.4.2.3, 2.4.2.4), encoded by GW5_RS0101610. Rhea 22827; KEGG R02484; MetaNetX MNXR97818.
- GTP + 3 H2O <=> 2-Amino-5-formylamino-6-(5-phosphoribosylamino)pyrimidin-4(3H)-one + H+ + 2 phosphate in the cytoplasm. GTP 8,9-hydrolase (phosphate-forming), encoded by WP_003106724.1.
- H2O + Inosine => Hypoxanthine + D-ribose in the cytoplasm. Inosine hydrolase (EC 3.2.2.8), encoded by GW5_RS0100765. MetaNetX MNXR69281.
- H2O + Hypoxanthine + NAD+ => H+ + NADH + Xanthine in the cytoplasm. hypoxanthine dehydrogenase (EC 1.17.1.4), encoded by GW5_RS0110585 or GW5_RS0108430 or GW5_RS0108435 or GW5_RS0108435. Rhea 24673; KEGG R01768; MetaNetX MNXR100747.
- ATP + GDP <=> ADP + GTP in the cytoplasm. Nucleoside-Diphosphate Kinase (ATP:GDP) (EC 2.7.4.6), encoded by GW5_RS0121730 or WP_019726614.1. Rhea 27689; KEGG R00330; MetaNetX MNXR96119.
- ATP + dIDP <=> ADP + dITP(4-) in the cytoplasm. Nucleoside-Diphosphate Kinase (ATP:DIDP) (EC 2.7.4.6), encoded by WP_019726614.1. Rhea 30942; KEGG R03530; MetaNetX MNXR101934.
- ATP + Nucleoside phosphate <=> ADP + Nucleoside diphosphate in the cytoplasm. ATP:nucleoside-phosphate phosphotransferase, encoded by GW5_RS0119620 or GW5_RS0130810 or WP_003098317.1.
- dAMP(2-) + H2O => 2-deoxyadenosine + phosphate in the cytoplasm. 5-Nucleotidase (dAMP) (EC 3.1.3.5, 3.1.3.89), encoded by WP_003118497.1. Rhea 29374; KEGG R02088; MetaNetX MNXR102036.
- 2-deoxyadenosine + H2O + H+ => Deoxyinosine + Ammonium in the cytoplasm. Deoxyadenosine Deaminase (EC 3.5.4.4), encoded by WP_003112641.1 or GW5_RS0100790. Rhea 28193; KEGG R02556; MetaNetX MNXR97076.
- AMP + H2O => Adenosine + phosphate in the cytoplasm. 5-Nucleotidase (AMP) (EC 3.1.3.5), encoded by WP_003118497.1. Rhea 29378; KEGG R00183; MetaNetX MNXR102037.
- Adenosine + ATP => ADP + AMP + H+ in the cytoplasm. Adenosine Kinase (EC 2.7.1.20, 2.7.1.74), encoded by GW5_RS0125940 or WP_003112838.1. Rhea 20827; KEGG R00185; MetaNetX MNXR95456.
- dGMP + H2O => Deoxyguanosine + phosphate in the cytoplasm. 5-Nucleotidase (dGMP) (EC 3.1.3.5, 3.1.3.89), encoded by WP_003118497.1. Rhea 29382; KEGG R01968; MetaNetX MNXR102038.
- 3,5-cyclic GMP(1-) + H2O => GMP + H+ in the cytoplasm. 3, 5-Cyclic-Nucleotide Phosphodiesterase (EC 3.1.4.17, 3.1.4.35), encoded by GW5_RS0128885. Rhea 16960; KEGG R01234; MetaNetX MNXR100078.
- H2O + Guanosine 3,5-bis(diphosphate) => GDP + Diphosphate in the cytoplasm. guanosine-3,5-bis(diphosphate) 3-diphosphatase (EC 3.1.7.2), encoded by WP_003096603.1 or GW5_RS0130820 or GW5_RS0105335. MetaNetX MNXR69771.
- ATP + Pseudouridine <=> ADP + H+ + Pseudouridine 5-phosphate in the cytoplasm. ATP:pseudouridine 5-phosphotransferase, encoded by WP_019726099.1 or GW5_RS0110195.
- ADP + Reduced thioredoxin => dADP + H2O + Oxidized thioredoxin in the cytoplasm. Ribonucleoside-Diphosphate Reductase (ADP) (EC 1.17.4.1), encoded by GW5_RS0106505 or GW5_RS0106510. KEGG R02017; MetaNetX MNXR104060.
- GDP + Reduced thioredoxin => dGDP + H2O + Oxidized thioredoxin in the cytoplasm. Ribonucleoside-Diphosphate Reductase (GDP) (EC 1.17.4.1), encoded by GW5_RS0106505 or GW5_RS0106510. KEGG R02019; MetaNetX MNXR104062.
- Reduced thioredoxin + UDP => dUDP + H2O + Oxidized thioredoxin in the cytoplasm. Ribonucleoside-Diphosphate Reductase (UDP) (EC 1.17.4.1), encoded by GW5_RS0106505 or GW5_RS0106510. KEGG R02018; MetaNetX MNXR104066.
- ATP + Reduced thioredoxin => dATP + H2O + Oxidized thioredoxin in the cytoplasm. ribonucleoside-triphosphate reductase (ATP) (EC 1.17.4.2), encoded by GW5_RS0110525. KEGG R02014; MetaNetX MNXR104070.
- GTP + Reduced thioredoxin => dGTP + H2O + Oxidized thioredoxin in the cytoplasm. ribonucleoside-triphosphate reductase (GTP) (EC 1.17.4.2), encoded by GW5_RS0110525. KEGG R02020; MetaNetX MNXR104073.
- ATP + H+ + sulfate => 5-adenylyl sulfate(2-) + Diphosphate in the cytoplasm. Sulfate Adenylyltransferase (EC 2.7.7.4), encoded by 1051005.3.5078_9.peg or 1051005.3.5079_10.peg. KEGG R00529; MetaNetX MNXR104240.
- 5-adenylyl sulfate(2-) + ATP => ADP + H+ + Phosphoadenosine phosphosulfate in the cytoplasm. Adenylyl-Sulfate Kinase (EC 2.7.1.25), encoded by 1051005.3.1522.peg or 1051005.3.5078_9.peg. Rhea 24155; KEGG R00509; MetaNetX MNXR95159.
- ATP + Thymidine => ADP + dTMP + H+ in the cytoplasm. Thymidine Kinase (ATP:Thymidine) (EC 2.7.1.145, 2.7.1.21), encoded by WP_019726016.1. KEGG R01567; MetaNetX MNXR104885.
- ATP + UMP <=> ADP + UDP in the cytoplasm. UMP Kinase (EC 2.7.4.14, 2.7.4.22, 2.7.4.4), encoded by WP_003092485.1 or GW5_RS0121105 or WP_003098317.1 or GW5_RS0119620 or GW5_RS0130810. KEGG R00158; MetaNetX MNXR105118.
- Cytidine + ITP(3-) => CMP + H+ + IDP(3-) in the cytoplasm. ITPcytidine 5-phosphotransferase (EC 2.7.4.14), encoded by GW5_RS0118495 or WP_003091443.1. MetaNetX MNXR73711.
- ATP + IDP(3-) <=> ADP + ITP(3-) in the cytoplasm. Nucleoside-Diphosphate Kinase (ATP:IDP) (EC 2.7.4.6), encoded by GW5_RS0121730 or WP_019726614.1. Rhea 30350; KEGG R00722; MetaNetX MNXR101941.

Genes: 1051005.3.4194_17.peg, WP_003092485.1, GW5_RS0121105, GW5_RS0118775, WP_004352319.1, GW5_RS0121360, GW5_RS0130165, WP_019726168.1, GW5_RS0130490, GW5_RS0125940, WP_003112838.1, GW5_RS0116185, WP_019726605.1, GW5_RS0128895, 1051005.3.1522.peg, 1051005.3.5078_9.peg, 1051005.3.5701.peg, WP_009459621.1, WP_003093138.1, GW5_RS0122810, GW5_RS0103270, GW5_RS0129990, GW5_RS0128885, GW5_RS0120860, WP_003092065.1, GW5_RS0120290, GW5_RS0118495, WP_003091443.1, WP_003112641.1, GW5_RS0100790, WP_003092017.1, GW5_RS0120170, GW5_RS0130810, GW5_RS0119620, WP_003098317.1, GW5_RS0117450, WP_003091125.1, WP_019726016.1, GW5_RS0101610, 1051005.3.4285_17.peg, GW5_RS0100765, WP_003106724.1, GW5_RS0110585, GW5_RS0108430, GW5_RS0108435, 1051005.3.4284_19.peg, GW5_RS0121730, WP_019726614.1, 1051005.3.4324_16.peg, WP_003118497.1, WP_003091265.1, WP_003096603.1, GW5_RS0130820, GW5_RS0105335, WP_019726099.1, GW5_RS0110195, GW5_RS0106505, GW5_RS0106510, GW5_RS0110525, 1051005.3.5079_10.peg, 1051005.3.358_20.peg, WP_003095888.1, GW5_RS0129375